A KEGG organism pathway
Organism: Staphylococcus aureus subsp. aureus Mu3 (MRSA/hetero-VISA) (Prokaryotes > Bacteria > Bacilli > Staphylococcus)
Projected from a reference pathway through KEGG orthologs, so not all of it need apply to this organism.

Reaction sequence 1
(1) Pimeloyl-[acyl-carrier protein] => 8-Amino-7-oxononanoate. Pimeloyl-[acyl-carrier protein] + L-Alanine <=> 8-Amino-7-oxononanoate + Acyl-carrier protein + CO2 (R10124, EC 2.3.1.47). Catalysed by 8-amino-7-oxononanoate synthase: SAHV_2408.
(2) New starting compound: Pimeloyl-CoA => 8-Amino-7-oxononanoate. Pimeloyl-CoA + L-Alanine <=> 8-Amino-7-oxononanoate + CoA + CO2 (R03210, EC 2.3.1.47). Catalysed by 8-amino-7-oxononanoate synthase: SAHV_2408.
(3) 8-Amino-7-oxononanoate => 7,8-Diaminononanoate. S-Adenosyl-L-methionine + 8-Amino-7-oxononanoate <=> S-Adenosyl-4-methylthio-2-oxobutanoate + 7,8-Diaminononanoate (R03231, EC 2.6.1.62). Catalysed by adenosylmethionine---8-amino-7-oxononanoate aminotransferase: bioA (SAHV_2410).
(4) 7,8-Diaminononanoate => Dethiobiotin. ATP + 7,8-Diaminononanoate + CO2 <=> ADP + Orthophosphate + Dethiobiotin (R03182, EC 6.3.3.3). Catalysed by dethiobiotin synthetase: bioD (SAHV_2411).
(5) Dethiobiotin => Biotin. Dethiobiotin + Sulfur donor + 2 S-Adenosyl-L-methionine + 2 e- + 2 H+ <=> Biotin + 2 L-Methionine + 2 5'-Deoxyadenosine (R01078, EC 2.8.1.6). Catalysed by biotin synthase: bioB (SAHV_2409).

Reaction sequence 2 (genes listed for only part of it)
(1) Malonyl-[acyl-carrier protein] => Malonyl-[acp] methyl ester. Reaction R09543. No gene is listed for this step.
(2) Malonyl-[acp] methyl ester => 3-Ketoglutaryl-[acp] methyl ester. Malonyl-[acp] methyl ester + Malonyl-[acyl-carrier protein] <=> 3-Ketoglutaryl-[acp] methyl ester + CO2 + Acyl-carrier protein (R10115, EC 2.3.1.179). Catalysed by 3-oxoacyl-[acyl-carrier-protein] synthase II: SAHV_0979.
(3) 3-Ketoglutaryl-[acp] methyl ester => 3-Hydroxyglutaryl-[acp] methyl ester. 3-Ketoglutaryl-[acp] methyl ester + NADPH + H+ <=> 3-Hydroxyglutaryl-[acp] methyl ester + NADP+ (R10116, EC 1.1.1.100). Catalysed by 3-oxoacyl-[acyl-carrier protein] reductase: SAHV_1270, fabG (SAHV_1221).
(4) 3-Hydroxyglutaryl-[acp] methyl ester => Enoylglutaryl-[acp] methyl ester. 3-Hydroxyglutaryl-[acp] methyl ester <=> Enoylglutaryl-[acp] methyl ester + H2O (R10117, EC 4.2.1.59). Catalysed by 3-hydroxyacyl-[acyl-carrier-protein] dehydratase: SAHV_2083.
(5) Enoylglutaryl-[acp] methyl ester => Glutaryl-[acp] methyl ester. Enoylglutaryl-[acp] methyl ester + NADPH + H+ <=> Glutaryl-[acp] methyl ester + NADP+ (R10118, EC 1.3.1.10). Catalysed by enoyl-[acyl-carrier protein] reductase I: fabI (SAHV_1005).
(6) Glutaryl-[acp] methyl ester => 3-Ketopimeloyl-[acp] methyl ester. Glutaryl-[acp] methyl ester + Malonyl-[acyl-carrier protein] <=> 3-Ketopimeloyl-[acp] methyl ester + CO2 + Acyl-carrier protein (R10119, EC 2.3.1.179). Catalysed by 3-oxoacyl-[acyl-carrier-protein] synthase II: SAHV_0979.
(7) 3-Ketopimeloyl-[acp] methyl ester => 3-Hydroxypimeloyl-[acp] methyl ester. 3-Ketopimeloyl-[acp] methyl ester + NADPH + H+ <=> 3-Hydroxypimeloyl-[acp] methyl ester + NADP+ (R10120, EC 1.1.1.100). Catalysed by 3-oxoacyl-[acyl-carrier protein] reductase: SAHV_1270, fabG.
(8) 3-Hydroxypimeloyl-[acp] methyl ester => Enoylpimeloyl-[acp] methyl ester. 3-Hydroxypimeloyl-[acp] methyl ester <=> Enoylpimeloyl-[acp] methyl ester + H2O (R10121, EC 4.2.1.59). Catalysed by 3-hydroxyacyl-[acyl-carrier-protein] dehydratase: SAHV_2083.
(9) Enoylpimeloyl-[acp] methyl ester => Pimeloyl-[acyl-carrier protein] methyl ester. Enoylpimeloyl-[acp] methyl ester + NADPH + H+ <=> Pimeloyl-[acyl-carrier protein] methyl ester + NADP+ (R10122, EC 1.3.1.10). Catalysed by enoyl-[acyl-carrier protein] reductase I: fabI.
(10) Pimeloyl-[acyl-carrier protein] methyl ester => Pimeloyl-[acyl-carrier protein]. Reaction R09725. No gene is listed for this step.

Further reactions
Pimelate => Pimeloyl-CoA. ATP + Pimelate + CoA <=> AMP + Diphosphate + Pimeloyl-CoA (R03209, EC 6.2.1.14). Catalysed by 6-carboxyhexanoate--CoA ligase: SAHV_2407.
8-Amino-7-(carboxyamino)nonanoate => Dethiobiotin. 8-Amino-7-(carboxyamino)nonanoate + ATP <=> Dethiobiotin + ADP + Orthophosphate (R12934, EC 6.3.3.3). Catalysed by dethiobiotin synthetase: bioD.
Biotin => Biotinyl-5'-AMP. ATP + Biotin <=> Diphosphate + Biotinyl-5'-AMP (R01074, EC 6.3.4.15). Catalysed by BirA family transcriptional regulator, biotin operon repressor / biotin---[acetyl-CoA-carboxylase] ligase: SAHV_1444.
Biotinyl-5'-AMP => Holo-[carboxylase]. Biotinyl-5'-AMP + Apo-[carboxylase] <=> AMP + Holo-[carboxylase] (R05145, EC 6.3.4.15). Catalysed by BirA family transcriptional regulator, biotin operon repressor / biotin---[acetyl-CoA-carboxylase] ligase: SAHV_1444.

Name of this pathway: Biotin metabolism - Staphylococcus aureus subsp. aureus Mu3 (MRSA/hetero-VISA)
KEGG pathway saw00780
Class: Metabolism > Metabolism of cofactors and vitamins

Modules complete in this genome
Biotin biosynthesis, pimeloyl-ACP/CoA => biotin (M00123)
Biotin biosynthesis, BioW pathway, pimelate => pimeloyl-CoA => biotin (M00577)
